A KEGG organism pathway
Organism: Xenorhabdus nematophila AN6/1 (Prokaryotes > Bacteria > Enterobacteria > Xenorhabdus)
Derived from the reference map by orthology, which does not show that the pathway is active here.

Reaction sequence 1:
(1) Acetyl-CoA + Oxaloacetate <=> Citrate. Citrate + CoA <=> Acetyl-CoA + H2O + Oxaloacetate (R00351, EC 2.3.3.1). Catalysed by citrate synthase: gltA (XNC2_1365).
(2) Citrate <=> cis-Aconitate. Citrate <=> cis-Aconitate + H2O (R01325, EC 4.2.1.3). Catalysed by aconitate hydratase: acnA (XNC2_2322); aconitate hydratase 2 / 2-methylisocitrate dehydratase: acnB (XNC2_1073).
(3) cis-Aconitate <=> Isocitrate. Isocitrate <=> cis-Aconitate + H2O (R01900, EC 4.2.1.3). Catalysed by aconitate hydratase: acnA; aconitate hydratase 2 / 2-methylisocitrate dehydratase: acnB.
(4) Isocitrate => Glyoxylate. Isocitrate <=> Succinate + Glyoxylate (R00479, EC 4.1.3.1). Catalysed by isocitrate/methylisocitrate lyase: aceA (XNC2_3803).
(5) Acetyl-CoA + Glyoxylate <=> (S)-Malate. (S)-Malate + CoA <=> Acetyl-CoA + H2O + Glyoxylate (R00472, EC 2.3.3.9). Catalysed by malate synthase: aceB (XNC2_3804).
(6) (S)-Malate <=> Oxaloacetate. (S)-Malate + NAD+ <=> Oxaloacetate + NADH + H+ (R00342, EC 1.1.1.37). Catalysed by malate dehydrogenase: mdh (XNC2_0474).

Further reactions:
Propanoyl-CoA => (S)-Methylmalonyl-CoA. ATP + Propanoyl-CoA + HCO3- <=> ADP + Orthophosphate + (S)-Methylmalonyl-CoA (R01859, EC 6.4.1.3). Catalysed by acetyl-CoA/propionyl-CoA/long-chain acyl-CoA carboxylase, biotin carboxylase, biotin carboxyl carrier protein: accA (XNC2_0619).
2-Phosphoglycolate => Glycolate. 2-Phosphoglycolate + H2O <=> Glycolate + Orthophosphate (R01334, EC 3.1.3.18). Catalysed by phosphoglycolate phosphatase: gph (XNC2_0057), XNC2_0242.
Glycine => L-Serine. 5,10-Methylenetetrahydrofolate + Glycine + H2O <=> Tetrahydrofolate + L-Serine (R00945, EC 2.1.2.1). Catalysed by glycine hydroxymethyltransferase: glyA (XNC2_3170), glyA (XNC2_4088).
Hydroxypyruvate => D-Glycerate. D-Glycerate + NAD+ <=> Hydroxypyruvate + NADH + H+ (R01388, EC 1.1.1.81). Catalysed by glyoxylate/hydroxypyruvate reductase: ghrA (XNC2_2062).
Hydroxypyruvate => D-Glycerate. D-Glycerate + NADP+ <=> Hydroxypyruvate + NADPH + H+ (R01392, EC 1.1.1.79, 1.1.1.81). Catalysed by glyoxylate/hydroxypyruvate reductase: ghrA.
Glycine => Ammonia. Glycine + Tetrahydrofolate + NAD+ <=> 5,10-Methylenetetrahydrofolate + Ammonia + CO2 + NADH + H+ (R01221, EC 1.4.1.27). Catalysed by glycine cleavage system P protein (glycine dehydrogenase): gcvP (XNC2_1091); dihydrolipoyl dehydrogenase: lpd (XNC2_1065); glycine cleavage system T protein (aminomethyltransferase): gcvT (XNC2_1089); glycine cleavage system H protein: gcvH (XNC2_1090).
Glycolate <=> Glyoxylate. Glycolate + NADP+ <=> Glyoxylate + NADPH + H+ (R00465, EC 1.1.1.79). Catalysed by glyoxylate/hydroxypyruvate reductase: ghrA.
L-Glutamate => L-Glutamine. ATP + L-Glutamate + Ammonia <=> ADP + Orthophosphate + L-Glutamine (R00253, EC 6.3.1.2). Catalysed by glutamine synthetase: glnA (XNC2_4263).
D-Glycerate => 2-Phospho-D-glycerate. D-Glycerate + ATP <=> 2-Phospho-D-glycerate + ADP (R08572, EC 2.7.1.165). Catalysed by glycerate 2-kinase: garK (XNC2_0656).
Acetate => Acetyl-CoA. ATP + Acetate + CoA <=> AMP + Diphosphate + Acetyl-CoA (R00235, EC 6.2.1.1). Catalysed by acetyl-CoA synthetase: acs (XNC2_0051).
4-Hydroxy-2-oxoglutarate <=> Pyruvate + Glyoxylate (R00470, EC 4.1.3.42). Catalysed by 2-dehydro-3-deoxyphosphogluconate aldolase / (4S)-4-hydroxy-2-oxoglutarate aldolase: eda (XNC2_3800).
N-Formylderivatives => Formate. 10-Formyltetrahydrofolate + H2O <=> Formate + Tetrahydrofolate (R00944, EC 3.5.1.10). Catalysed by formyltetrahydrofolate deformylase: purU (XNC2_2395).
meso-Tartaric acid <=> 2-Hydroxy-3-oxosuccinate. meso-Tartaric acid + NAD+ <=> 2-Hydroxy-3-oxosuccinate + NADH + H+ (R02545, EC 1.1.1.93). Catalysed by tartrate dehydrogenase/decarboxylase / D-malate dehydrogenase: yeaU (XNC2_0550).
(R,R)-Tartaric acid <=> 2-Hydroxy-3-oxosuccinate. (R,R)-Tartaric acid + NAD+ <=> 2-Hydroxy-3-oxosuccinate + NADH + H+ (R06180, EC 1.1.1.93). Catalysed by tartrate dehydrogenase/decarboxylase / D-malate dehydrogenase: yeaU.

Name of this pathway: Glyoxylate and dicarboxylate metabolism - Xenorhabdus nematophila AN6/1
KEGG pathway xnm00630
Class: Metabolism > Carbohydrate metabolism

Modules complete in this genome:
Glyoxylate cycle (M00012)
Glycine cleavage system (M00621)
